A KEGG organism pathway
Organism: Actinoplanes sp. N902-109 (Prokaryotes > Bacteria > Actinomycetota > Actinoplanes)
Derived from the reference map by orthology, which does not show that the pathway is active here.

[Interactions and regulation (reference wiring, genes placed by orthology)]
ptsI activates L083_0667 [ptsH] by phosphorylation.
L083_0667 [ptsH] activates mtlA/L083_0666 [cmtB] by phosphorylation.
mtlA/L083_0666 [cmtB] is linked to D-Mannitol 1-phosphate (relation type not given).
L083_1746 [fruK] is linked to beta-D-Fructose 1,6-bisphosphate (relation type not given).
Mannitol is linked to mtlA/L083_0666 [cmtB] (relation type not given).

[Genes]
ptsI (L083_0668): phosphoenolpyruvate-protein phosphotransferase [K08483; EC 2.7.3.9]
L083_0667: phosphotransferase system, phosphocarrier protein HPr [K02784]
L083_0666: phosphoenolpyruvate-dependent sugar phosphotransferase system EIIA 2 [K02798; EC 2.7.1.197]
mtlA (L083_0664): PTS system, mannitol-specific IIC subunit [K02800; EC 2.7.1.197]
L083_1746: pfkb domain-containing protein [K00882; EC 2.7.1.56]

The pathway described above: Phosphotransferase system (PTS) - Actinoplanes sp. N902-109
KEGG pathway actn02060
Class: Environmental Information Processing > Membrane transport
